One subsystem of iJO1366 (dn8-bit/Muacc), a genome-scale metabolic model of Escherichia coli str. K-12 substr. MG1655: 10 reactions and 9 genes.

reaction | equation | compartment | EC | gene rule | PMID
phosphoribosylpyrophosphate synthetase | alpha-D-Ribose 5-phosphate + ATP <=> AMP + H+ + 5-Phospho-alpha-D-ribose 1-diphosphate | cytoplasm | 2.7.6.1 | prs [b1207] | -
ATP phosphoribosyltransferase | ATP + 5-Phospho-alpha-D-ribose 1-diphosphate => Diphosphate + 1-(5-Phosphoribosyl)-ATP | cytoplasm | 2.4.2.17 | hisG [b2019] | -
phosphoribosyl-ATP pyrophosphatase | H2O + 1-(5-Phosphoribosyl)-ATP => Diphosphate + 1-(5-Phosphoribosyl)-AMP + H+ | cytoplasm | 3.6.1.31 | hisI [b2026] | -
phosphoribosyl-AMP cyclohydrolase | 1-(5-Phosphoribosyl)-AMP + H2O => 1-(5-Phosphoribosyl)-5-[(5-phosphoribosylamino)methylideneamino]imidazole-4-carboxamide | cytoplasm | 3.5.4.19 | hisI [b2026] | -
1-(5-phosphoribosyl)-5-[(5-phosphoribosylamino)methylideneamino)imidazole-4-carboxamide isomerase | 1-(5-Phosphoribosyl)-5-[(5-phosphoribosylamino)methylideneamino]imidazole-4-carboxamide <=> 5-[(5-phospho-1-deoxyribulos-1-ylamino)methylideneamino]-1-(5-phosphoribosyl)imidazole-4-carboxamide | cytoplasm | 5.3.1.16 | hisA [b2024] | -
Imidazole-glycerol-3-phosphate synthase | L-Glutamine + 5-[(5-phospho-1-deoxyribulos-1-ylamino)methylideneamino]-1-(5-phosphoribosyl)imidazole-4-carboxamide => 5-Amino-1-(5-Phospho-D-ribosyl)imidazole-4-carboxamide + H+ + D-erythro-1-(Imidazol-4-yl)glycerol 3-phosphate + L-Glutamate | cytoplasm | 2.4.2.-, 4.1.3.-, 4.3.2. | hisH [b2023] and hisF [b2025] | -
imidazoleglycerol-phosphate dehydratase | D-erythro-1-(Imidazol-4-yl)glycerol 3-phosphate => 3-(Imidazol-4-yl)-2-oxopropyl phosphate + H2O | cytoplasm | 4.2.1.19 | hisB [b2022] | -
histidinol-phosphate transaminase | 3-(Imidazol-4-yl)-2-oxopropyl phosphate + L-Glutamate => L-Histidinol phosphate + 2-Oxoglutarate | cytoplasm | 2.6.1.9 | hisC [b2021] | -
histidinol-phosphatase | L-Histidinol phosphate + H2O => L-Histidinol + Phosphate | cytoplasm | 3.1.3.15 | hisB [b2022] | -
histidinol dehydrogenase | L-Histidinol + 2 NAD+ + H2O => 3 H+ + L-Histidine + 2 NADH | cytoplasm | 1.1.1.23 | hisD [b2020] | -

Genes: hisI, hisA, hisB, hisH, hisF, prs, hisD, hisG, hisC

Subsystem: Histidine Metabolism